Fructose and mannose metabolism in Xylanibacter ruminicola 23
Subsystem of KBase model GCF_000025925.1, a genome-scale metabolic model of Xylanibacter ruminicola 23. It holds 10 reactions and 14 genes.
The model file names no subsystems; reactions are grouped by the subsystem or pathway that their identifiers have in BiGG, VMH, KEGG or MetaCyc, so a group may be only a fragment of its pathway.

reaction | equation | compartment | EC | gene rule | PMID
rxn01870_c0: D-Fructose 1-phosphate D-glyceraldehyde-3-phosphate-lyase | D-fructose-1-phosphate <-> Glycerone-phosphate + D-Glyceraldehyde | cytosol | 4.1.2.13 | PRU_RS10645 | -
rxn01621_c0: L-Rhamnulose-1-phosphate lactaldehyde-lyase | L-Rhamnulose 1-phosphate <-> Glycerone-phosphate + L-Lactaldehyde | cytosol | 4.1.2.19 | rhaD | -
rxn03962_c0: GDP-L-fucose:NADP+ 4-oxidoreductase (3,5-epimerizing) | NADP + GDP-L-fucose <-> NADPH + H+ + GDP-4-dehydro-D-rhamnose | cytosol | 1.1.1.271 | PRU_RS07130 | -
rxn00634_c0: D-Glucitol:NAD+ 2-oxidoreductase | NAD + Sorbitol <-> NADH + H+ + D-Fructose | cytosol | 1.1.1.124, 1.1.1.138, 1.1.1.14 | PRU_RS14575 | -
rxn02263_c0: L-fucose aldose-ketose-isomerase | L-Fucose <-> L-Fuculose | cytosol | 5.3.1.25, 5.3.1.3 | PRU_RS14265 | -
rxn01761_c0: L-Rhamnose ketol-isomerase | L-Rhamnose <-> L-Rhamnulose | cytosol | 5.3.1.14 | PRU_RS07585 | -
rxn02161_c0: ATP:L-rhamnulose 1-phosphotransferase | ATP + L-Rhamnulose <-> ADP + H+ + L-Rhamnulose 1-phosphate | cytosol | 2.7.1.5 | PRU_RS07590 | -
rxn01329_c0: D-Mannose 6-phosphate 1,6-phosphomutase | D-mannose-6-phosphate <-> D-Mannose1-phosphate | cytosol | 5.4.2.8 | PRU_RS05060 and glmM | -
rxn00640_c0: GDP:D-mannose-1-phosphate guanylyltransferase | GDP + D-Mannose1-phosphate <-> Phosphate + GDP-mannose | cytosol | 2.7.7.22 | PRU_RS02185 and PRU_RS14155 and PRU_RS09160 and PRU_RS07120 | -
rxn00642_c0: GDP-mannose 4,6-hydro-lyase (GDP-4-dehydro-6-deoxy-D-mannose-forming) | GDP-mannose -> H2O + GDP-4-dehydro-D-rhamnose | cytosol | 4.2.1.47 | gmd | -

Genes: gmd, PRU_RS07590, PRU_RS10645, PRU_RS02185, PRU_RS14155, PRU_RS09160, PRU_RS07120, PRU_RS07130, PRU_RS14575, PRU_RS14265, PRU_RS07585, rhaD, PRU_RS05060, glmM